Limosilactobacillus_ingluviei_MAG_01_testmultiplegenomes (TheMEMOLab/SalmonMicrobialGenomeAtlas_SMGA): Exchange and demand reactions
Organism: Limosilactobacillus ingluviei
4 reactions.

Boundary reactions, extracellular space, both ways: 5-Amino-4-oxopentanoate; Methane; Enterochelin; Fe-enterobactin.